Pathway: 2-Oxocarboxylic acid metabolism - Buteo buteo (common buzzard)
KEGG pathway bbut01210
Organism: Buteo buteo (common buzzard) (Eukaryotes > Animals > Birds > Accipitriformes)
The steps and any description are KEGG's general ones. This genome's genes are matched to them by orthology.
Only part of this genome's gene assignments is listed here.
Class: Pathway map

2-Oxocarboxylic acids, also called 2-oxo acids and alpha-keto acids, are the most elementary set of metabolites that includes pyruvate (2-oxopropanoate), 2-oxobutanoate, oxaloacetate (2-oxosuccinate) and 2-oxoglutarate. This diagram illustrates the architecture of chain extension and modification reaction modules for 2-oxocarboxylic acids. The chain extension module RM001 is a tricarboxylic pathway where acetyl-CoA derived carbon is used to extend the chain length by one. The chain modification modules RM002 (including RM032) and RM033, together with a reductive amination step (RC00006 or RC00036), generate basic and branched-chain amino acids, respectively. The modification module RM030 is used in the biosynthesis of glucosinolates, a class of plant secondary metabolites, for conversion to oxime followed by addition of thio-glucose moiety. Furthermore, the chain extension from 2-oxoadipate to 2-oxosuberate is followed by coenzyme B biosynthesis in methonogenic archaea.

Citrate cycle, first carbon oxidation, oxaloacetate => 2-oxoglutarate (module M00010, complete in this genome):
(1) Oxaloacetate + Acetyl-CoA => Citrate. Citrate + CoA <=> Acetyl-CoA + H2O + Oxaloacetate (R00351, EC 2.3.3.1). Catalysed by citrate synthase: CS (142041089).
(2) Citrate => Isocitrate. Citrate <=> cis-Aconitate + H2O (R01325, EC 4.2.1.3). Catalysed by aconitate hydratase: ACO1 (142026484), ACO2 (142041810). Then: Isocitrate <=> cis-Aconitate + H2O (R01900, EC 4.2.1.3). Catalysed by aconitate hydratase: ACO1, ACO2. Alternatively: Citrate <=> Isocitrate (R01324, EC 4.2.1.3). Catalysed by aconitate hydratase: ACO1, ACO2.
(3) Isocitrate => 2-Oxoglutarate. Isocitrate + NADP+ <=> Oxalosuccinate + NADPH + H+ (R01899, EC 1.1.1.42). Catalysed by isocitrate dehydrogenase: IDH1 (142031213), IDH2 (142038860). Then: Oxalosuccinate <=> 2-Oxoglutarate + CO2 (R00268, EC 1.1.1.42). Catalysed by isocitrate dehydrogenase: IDH1, IDH2. Alternatively: Isocitrate + NADP+ <=> 2-Oxoglutarate + CO2 + NADPH + H+ (R00267, EC 1.1.1.42). Catalysed by isocitrate dehydrogenase: IDH1, IDH2. Alternatively: Isocitrate + NAD+ <=> 2-Oxoglutarate + CO2 + NADH + H+ (R00709, EC 1.1.1.41). Catalysed by isocitrate dehydrogenase (NAD+): IDH3G (142025762), IDH3B (142035673), IDH3A (142039177).

Further reactions:
  3-Methyl-2-oxobutanoic acid <=> L-Valine. L-Valine + 2-Oxoglutarate <=> 3-Methyl-2-oxobutanoic acid + L-Glutamate (R01214, EC 2.6.1.42). Catalysed by branched-chain amino acid aminotransferase: 142026154, BCAT1 (142042012).
  (S)-3-Methyl-2-oxopentanoic acid <=> L-Isoleucine. L-Isoleucine + 2-Oxoglutarate <=> (S)-3-Methyl-2-oxopentanoic acid + L-Glutamate (R02199, EC 2.6.1.42). Catalysed by branched-chain amino acid aminotransferase: 142026154, BCAT1.
  N-Acetylornithine => L-Ornithine. N-Acetylornithine + H2O <=> Acetate + L-Ornithine (R00669, EC 3.5.1.14). Catalysed by aminoacylase: ACY1 (142042602).
  Links 2-Oxoglutarate + L-Phenylalanine and L-Glutamate + Phenylpyruvate. L-Phenylalanine + 2-Oxoglutarate <=> Phenylpyruvate + L-Glutamate (R00694, EC 2.6.1.1). Catalysed by aspartate aminotransferase, cytoplasmic: GOT1 (142030270); aspartate aminotransferase, mitochondrial: GOT2 (142036805).
  Links 2-Oxoglutarate + L-Tyrosine and L-Glutamate + 3-(4-Hydroxyphenyl)pyruvate. L-Tyrosine + 2-Oxoglutarate <=> 3-(4-Hydroxyphenyl)pyruvate + L-Glutamate (R00734, EC 2.6.1.1). Catalysed by aspartate aminotransferase, cytoplasmic: GOT1; aspartate aminotransferase, mitochondrial: GOT2.
  2-Oxoglutarate => Succinyl-CoA. 2-Oxoglutarate + CoA + NAD+ <=> Succinyl-CoA + CO2 + NADH + H+ (R08549, EC 1.2.1.105). Catalysed by 2-oxoglutarate dehydrogenase E1 component: OGDHL (142030624), OGDH (142038374); dihydrolipoyl dehydrogenase: DLD (142029806); 2-oxoglutarate dehydrogenase E2 component (dihydrolipoamide succinyltransferase): DLST (142032068).
  2-Oxoadipate => Glutaryl-CoA. 2-Oxoadipate + CoA + NAD+ <=> Glutaryl-CoA + CO2 + NADH + H+ (R01933, EC 1.2.1.-). Catalysed by dihydrolipoyl dehydrogenase: DLD; 2-oxoglutarate dehydrogenase E2 component (dihydrolipoamide succinyltransferase): DLST; 2-oxoadipate dehydrogenase E1 component: DHTKD1 (142029726).
  2-Oxoadipate <=> L-2-Aminoadipate. L-2-Aminoadipate + 2-Oxoglutarate <=> 2-Oxoadipate + L-Glutamate (R01939, EC 2.6.1.39). Catalysed by kynurenine/2-aminoadipate aminotransferase: AADAT (142031287).
  Pyruvate => Acetyl-CoA. Pyruvate + CoA + NAD+ <=> Acetyl-CoA + CO2 + NADH + H+ (R00209, EC 1.2.1.104). Catalysed by pyruvate dehydrogenase E1 component subunit alpha: PDHA1 (142033521); pyruvate dehydrogenase E1 component subunit beta: PDHB (142042935); dihydrolipoyl dehydrogenase: DLD; pyruvate dehydrogenase E2 component (dihydrolipoyllysine-residue acetyltransferase): DLAT (142034227).
  3-Methyl-2-oxobutanoic acid => 2-Methylpropanoyl-CoA. 3-Methyl-2-oxobutanoic acid + CoA + NAD+ <=> 2-Methylpropanoyl-CoA + CO2 + NADH + H+ (R01210, EC 1.2.1.25). Catalysed by 2-oxoisovalerate dehydrogenase E1 component subunit alpha: BCKDHA (142026819); 2-oxoisovalerate dehydrogenase E1 component subunit beta: BCKDHB (142039708); dihydrolipoyl dehydrogenase: DLD; 2-oxoisovalerate dehydrogenase E2 component (dihydrolipoyl transacylase): DBT (142035963).
  2-Oxobutanoate <=> (S)-2-Aminobutanoate. (S)-2-Aminobutanoate + 2-Oxoglutarate <=> 2-Oxobutanoate + L-Glutamate (R10991, EC 2.6.1.42). Catalysed by branched-chain amino acid aminotransferase: 142026154, BCAT1.
  2-Oxobutanoate <=> (S)-2-Aminobutanoate. L-Alanine + 2-Oxobutanoate <=> Pyruvate + (S)-2-Aminobutanoate (R10992, EC 2.6.1.44). Catalysed by alanine-glyoxylate transaminase / (R)-3-amino-2-methylpropionate-pyruvate transaminase: AGXT2 (142026933).
  (S)-3-Methyl-2-oxopentanoic acid => (S)-2-Methylbutanoyl-CoA. (S)-3-Methyl-2-oxopentanoic acid + CoA + NAD+ <=> (S)-2-Methylbutanoyl-CoA + CO2 + NADH + H+ (R03171, EC 1.2.1.25). Catalysed by 2-oxoisovalerate dehydrogenase E1 component subunit alpha: BCKDHA; 2-oxoisovalerate dehydrogenase E1 component subunit beta: BCKDHB; dihydrolipoyl dehydrogenase: DLD; 2-oxoisovalerate dehydrogenase E2 component (dihydrolipoyl transacylase): DBT.
  Oxaloacetate <=> L-Aspartate. L-Aspartate + 2-Oxoglutarate <=> Oxaloacetate + L-Glutamate (R00355, EC 2.6.1.1). Catalysed by aspartate aminotransferase, cytoplasmic: GOT1; aspartate aminotransferase, mitochondrial: GOT2.
  4-Methyl-2-oxopentanoate <=> L-Leucine. L-Leucine + 2-Oxoglutarate <=> 4-Methyl-2-oxopentanoate + L-Glutamate (R01090, EC 2.6.1.42). Catalysed by branched-chain amino acid aminotransferase: 142026154, BCAT1.
  4-Methyl-2-oxopentanoate => 3-Methylbutanoyl-CoA. 4-Methyl-2-oxopentanoate + CoA + NAD+ <=> 3-Methylbutanoyl-CoA + CO2 + NADH + H+ (R01651, EC 1.2.1.25). Catalysed by 2-oxoisovalerate dehydrogenase E1 component subunit alpha: BCKDHA; 2-oxoisovalerate dehydrogenase E1 component subunit beta: BCKDHB; dihydrolipoyl dehydrogenase: DLD; 2-oxoisovalerate dehydrogenase E2 component (dihydrolipoyl transacylase): DBT.
  L-Alanine <=> Pyruvate. L-Alanine + Glyoxylate <=> Pyruvate + Glycine (R00369, EC 2.6.1.44). Catalysed by alanine-glyoxylate transaminase / (R)-3-amino-2-methylpropionate-pyruvate transaminase: AGXT2; alanine-glyoxylate transaminase / serine-glyoxylate transaminase / serine-pyruvate transaminase: AGXT (142033378).
  Links 2-Oxo-5-methylthiopentanoic acid and Homomethionine. 2-Oxo-5-methylthiopentanoic acid + L-Amino acid <=> Homomethionine + 2-Oxo acid (R08622, EC 2.6.1.-). Catalysed by branched-chain amino acid aminotransferase: 142026154, BCAT1.
  Links 2-Oxo-6-methylthiohexanoic acid and Dihomomethionine. 2-Oxo-6-methylthiohexanoic acid + L-Amino acid <=> Dihomomethionine + 2-Oxo acid (R08626, EC 2.6.1.-). Catalysed by branched-chain amino acid aminotransferase: 142026154, BCAT1.

Modules complete in this genome:
  Lysine degradation, lysine => saccharopine => acetoacetyl-CoA (M00032)
  Citrate cycle, first carbon oxidation, oxaloacetate => 2-oxoglutarate (M00010)
  Citrate cycle, second carbon oxidation, 2-oxoglutarate => oxaloacetate (M00011)
  Pyruvate oxidation, pyruvate => acetyl-CoA (M00307)
